# Cardiolipin Biosynthesis CL(15:0/i-17:0/19:0/i-21:0) (SMP0223198)

Organism: Homo sapiens
Category: Metabolite Pathway / Metabolic

## Description
Cardiolipin (CL) is an important component of the inner mitochondrial membrane where it constitutes about 20% of the total lipid composition. It is essential for the optimal function of numerous enzymes that are involved in mitochondrial energy metabolism (Wikipedia). Cardiolipin biosynthesis occurs mainly in the mitochondria, but there also exists an alternative synthesis route for CDP-diacylglycerol that takes place in the endoplasmic reticulum. This second route may supplement this pathway. All membrane-localized enzymes are coloured dark green in the image. First, dihydroxyacetone phosphate (or glycerone phosphate) from glycolysis is used by the cytosolic enzyme glycerol-3-phosphate dehydrogenase [NAD(+)] to synthesize sn-glycerol 3-phosphate. Second, the mitochondrial outer membrane enzyme glycerol-3-phosphate acyltransferase esterifies an acyl-group to the sn-1 position of sn-glycerol 3-phosphate to form 1-acyl-sn-glycerol 3-phosphate (lysophosphatidic acid or LPA). Third, the enzyme 1-acyl-sn-glycerol-3-phosphate acyltransferase converts LPA into phosphatidic acid (PA or 1,2-diacyl-sn-glycerol 3-phosphate) by esterifying an acyl-group to the sn-2 position of the glycerol backbone. PA is then transferred to the inner mitochondrial membrane to continue cardiolipin synthesis. Fourth, magnesium-dependent phosphatidate cytidylyltransferase catalyzes the conversion of PA into CDP-diacylglycerol. Fifth, CDP-diacylglycerol--glycerol-3-phosphate 3-phosphatidyltransferase synthesizes phosphatidylglycerophosphate (PGP). Sixth, phosphatidylglycerophosphatase and protein-tyrosine phosphatase dephosphorylates PGP to form phosphatidylglycerol (PG). Last, cardiolipin synthase catalyzes the synthesis of cardiolipin by transferring a phosphatidyl group from a second CDP-diacylglycerol to PG. It requires a divalent metal cation cofactor.

## Reactions among these elements
1. Dihydroxyacetone phosphate + NADH => Glycerol 3-phosphate + NAD; catalyst: Glycerol-3-phosphate dehydrogenase [NAD(+)], cytoplasmic (GPD1)
2. CDP-DG(15:0/15:0) + Glycerol 3-phosphate => PGP(15:0/15:0) + Cytidine monophosphate; catalyst: CDP-diacylglycerol--glycerol-3-phosphate 3-phosphatidyltransferase, mitochondrial

## Proteins
Glycerol-3-phosphate dehydrogenase [NAD(+)], cytoplasmic (GPD1, P21695); 1-Acyl-sn-glycerol-3-phosphate acyltransferase epsilon (AGPAT5, Q9NUQ2); Phosphatidate cytidylyltransferase 2 (CDS2, O95674); CDP-diacylglycerol--glycerol-3-phosphate 3-phosphatidyltransferase, mitochondrial (PGS1, Q32NB8); Phosphatidylglycerophosphatase and protein-tyrosine phosphatase 1 (PTPMT1, Q8WUK0); Cardiolipin synthase (CRLS1, Q9UJA2); Glycerol-3-phosphate acyltransferase

## Genes in the diagram
GPAM

## Metabolites
CDP-DG(15:0/15:0); Coenzyme A; Cytidine monophosphate; Cytidine triphosphate; Dihydroxyacetone phosphate; Glycerol 3-phosphate; Hydrogen Ion; LysoPA(15:0/0:0); NAD; NADH; Oleoyl-CoA; PA(15:0/15:0); PG(16:0/16:0); PGP(15:0/15:0); Phosphate; Pyrophosphate; Tetradecanoyl-CoA ; Water

## References
PMID 16678169, PMID 21173190, PMID 22409430, PMID 18238778, PMID 24549054, PMID 7772607, PMID 14702039, PMID 17974005